One subsystem of GFM_MEintmetabat2729_SEED_model (celawson87/reverseEcology), a genome-scale metabolic model of an organism or community that the file does not name: 7 reactions and 5 genes.
The model file names no subsystems; reactions are grouped by the subsystem or pathway that their identifiers have in BiGG, VMH, KEGG or MetaCyc, so a group may be only a fragment of its pathway.

1. UDPglucose 4-epimerase, EC 5.1.3.2
   UDP-glucose <=> UDP-galactose  (cytosol_0)
   Genes: kb|g.236111.CDS.1576 or kb|g.236111.CDS.133

2. UDP-D-galactopyranose furanomutase, EC 5.4.99.9
   UDP-galactose <=> UDP-D-galacto-1,4-furanose  (cytosol_0)
   Genes: kb|g.236111.CDS.832

3. rxn03838, EC 3.2.1.22
   Manninotriose + H2O => Melibiose + Galactose  (cytosol_0)
   Genes: kb|g.236111.CDS.171

4. ATP:D-galactose 1-phosphotransferase, EC 2.7.1.6
   ATP + Galactose <=> D-Galactose 1-phosphate + ADP  (cytosol_0)
   Genes: kb|g.236111.CDS.169

5. alpha-D-Glucoside glucohydrolase, EC 3.2.1.22
   H2O + Melibiose <=> D-Glucose + Galactose  (cytosol_0)
   Genes: kb|g.236111.CDS.171

6. a-galactosidase (stachyose), EC 3.2.1.22
   H2O + Stachyose => Melitose + Galactose  (cytosol_0)
   Genes: kb|g.236111.CDS.171

7. Raffinose galactohydrolase, EC 3.2.1.22
   H2O + Melitose => Sucrose + Galactose  (cytosol_0)
   Genes: kb|g.236111.CDS.171

Subsystem: Galactose metabolism